AGORA2 Escherichia coli str clone D i14: Fatty acid oxidation
Organism: Escherichia coli str clone D i14
10 reactions and 9 genes.

- Acetyl-CoA + Butanoyl-CoA <=> 3-Oxohexanoyl-CoA + CoA in the cytosol. acetyl-CoA C-acyltransferase (butanoyl-CoA) (r) (EC 2.3.1.16), encoded by (I14_RS13315 or I14_RS21590) or (I14_RS13315 or I14_RS15640 or I14_RS21590 or I14_RS12745). MetaNetX MNXR343.
- Acetyl-CoA + Hexanoyl-CoA (n-C6:0CoA) <=> 3-Oxooctanoyl-CoA + CoA in the cytosol. acetyl-CoA C-acyltransferase (hexanoyl-CoA) (r) (EC 2.3.1.16), encoded by I14_RS13315 or I14_RS21590. MetaNetX MNXR344.
- Acetyl-CoA + Octanoyl-CoA (n-C8:0CoA) <=> 3-Oxodecanoyl-CoA + CoA in the cytosol. acetyl-CoA C-acyltransferase (octanoyl-CoA) (r) (EC 2.3.1.16), encoded by I14_RS21590 or I14_RS13315. MetaNetX MNXR345.
- Acetyl-CoA + Decanoyl-CoA (n-C10:0CoA) <=> 3-Oxododecanoyl-CoA + CoA in the cytosol. acetyl-CoA C-acyltransferase (decanoyl-CoA) (r) (EC 2.3.1.16), encoded by I14_RS21590 or I14_RS13315. MetaNetX MNXR346.
- Acetyl-CoA + Dodecanoyl-CoA (n-C12:0CoA) <=> 3-Oxotetradecanoyl-CoA + CoA in the cytosol. acetyl-CoA C-acyltransferase (dodecanoyl-CoA) (r) (EC 2.3.1.16), encoded by I14_RS21590 or I14_RS13315. MetaNetX MNXR347.
- Acetyl-CoA + Tetradecanoyl-CoA (n-C14:0CoA) <=> 3-oxopalmitoyl-CoA(4-) + CoA in the cytosol. acetyl-CoA C-acyltransferase (tetradecanoyl-CoA) (r) (EC 2.3.1.16), encoded by I14_RS21590 or I14_RS13315. MetaNetX MNXR348.
- acyl carrier protein + Acetyl-CoA <=> Acetyl-ACP + CoA in the cytosol. Acetyl Coenzyme A Acp Transacylase (EC 2.3.1.38), encoded by I14_RS06170 and I14_RS06150. MetaNetX MNXR35617.
- gamma-butyrobetainyl-CoA + NAD+ <=> crotonobetainyl-CoA + H+ + NADH in the cytosol. Butyrobetainyl-CoA conversion to crotonobetainyl-CoA, no gene assigned.
- L-Carnitine + crotonobetainyl-CoA <=> L-Carnitinyl-CoA + crotonobetaine in the cytosol. crotonobetainyl-CoA: carnitine CoA transferase (EC 2.8.3.21), encoded by I14_RS00215. MetaNetX MNXR94174.
- acyl carrier protein + Malonyl-CoA <=> CoA + Malonyl-[acyl-carrier protein] in the cytosol. Malonyl Coenzyme A-Acp Transacylase (EC 2.3.1.85), encoded by I14_RS11320 or I14_RS06155. MetaNetX MNXR35619.

Genes: I14_RS13315, I14_RS21590, I14_RS15640, I14_RS12745, I14_RS06170, I14_RS06150, I14_RS00215, I14_RS11320, I14_RS06155